AGORA2 Klebsiella pneumoniae subsp pneumoniae LZ: Others
Organism: Klebsiella pneumoniae subsp pneumoniae LZ
6 reactions and 12 genes.
Reactions are grouped by the subsystem they have in other AGORA2 strains.

- 2,3-Dihydroxybenzoate + ATP + proton => (2,3-Dihydroxybenzoyl)adenylate + Diphosphate in the cytoplasm. 2,3-dihydroxybenzoate adenylate synthase (EC 2.7.7.58), encoded by Y1W_RS0112795.
- NG,NG-Dimethyl-L-arginine + Water <=> L-citrulline + Dimethylamine in the cytoplasm. NG,NG-Dimethyl-L-arginine dimethylamidohydrolase (EC 3.5.3.18), encoded by Y1W_RS0114365.
- Malonate + proton => Acetate + Carbon dioxide in the cytoplasm. Malonate decarboxylase (EC 4.1.1.89), encoded by unknown gene and Y1W_RS0110495 and Y1W_RS0110505 and (WP_015958367.1 or WP_002888347.1) and Y1W_RS0110500 and Y1W_RS0110515 and unknown gene.
- Nicotinamide adenine dinucleotide phosphate + Protein dithiol <=> proton + Nicotinamide adenine dinucleotide phosphate - reduced + Protein disulfide in the cytoplasm. NADPH protein-disulfide oxidoreductase, encoded by Y1W_RS0109985.
- ATP + Dephospho-CoA + proton <=> Adenine + 2-(5-triphosphoribosyl)-3-dephospho-CoA in the cytoplasm. triphosphoribosyl-dephospho-CoA synthase, encoded by Y1W_RS0119820 or WP_002913827.1.
- Water + Peptide-L-methionine + Oxidized thioredoxin <=> Peptide-L-methionine (R)-S-oxide + Reduced thioredoxin in the cytoplasm. Peptide-methionine thioredoxin-disulfide S-oxidoreductase, encoded by Y1W_RS0105690.